N-glycan degradation in Escherichia coli KTE148
Subsystem of AGORA2 Escherichia coli KTE148, a genome-scale metabolic model of Escherichia coli KTE148, version 2.01. It holds 8 reactions and 8 genes.

- CMP-N-acetyl-beta-neuraminate(2-) + alpha-N-acetylneuraminosyl-(2->3)-beta-D-galactosyl-(1->4)-beta-D-glucosylceramide(1-) <-> CMP + GD3 + H+ in the cytosol. CMP-N-acetylneuraminate:alpha-N-acetylneuraminyl-2,3-beta-D-galactoside alpha-2,8-N-acetylneuraminyltransferase, encoded by WK7_RS21985 or WP_000347219.1.
- alpha-N-Acetylneuraminyl-2,3-beta-D-galactosyl-R + CMP-N-acetyl-beta-neuraminate(2-) <-> alpha-N-Acetylneuraminyl-2,8-alpha-N-acetylneuraminyl-2,3-beta-D- galactosyl-R + CMP + H+ in the cytosol. CMP-N-acetylneuraminate:alpha-N-acetylneuraminyl-2,3-beta-D-galactoside alpha-2,8-N-acetylneuraminyltransferase, encoded by WP_000347219.1 or WK7_RS21985.
- N-acetylneuraminate + GT1b <-> GQ1 + H2O in the cytosol. Acylneuraminyl hydrolase, encoded by WP_000871487.1.
- N-acetylneuraminate + D-galactosyl-N-acylsphingosine + H+ <-> N-Acetylneuraminyl-Galactosylceramide + H2O in the cytosol. Acylneuraminyl hydrolase, encoded by WP_000871487.1.
- D-galactopyranose 1-phosphate + H2O <-> L-Galactose + phosphate in the cytosol. beta-L-galactose-1-phosphate phosphohydrolase, encoded by WP_001296149.1.
- Dolichyl phosphate D-mannose, human liver homolog + 10 H2O <-> dolichyl phosphate(2-) + 10 H+ + 10 D-Mannose in the cytosol. Dolichyl-beta-D-mannosyl-phosphate dolichylphosphohydrolase, encoded by WP_001296506.1.
- ganglioside GM1 + H2O <-> N-Acetyl-D-galactosaminyl-1,4-beta-N-acetylneuraminyl-2,3-alpha-D- galactosyl-1,4-beta-D-glucosylceramide + D-Galactose in the cytosol. D-Galactosyl-N-acetyl-D-galactosaminyl-(N-acetylneuraminyl)-D- galactosyl-D-glucosylceramide galactohydrolase, encoded by WK7_RS22310.
- D-Galactosyl-1,4-beta-D-glucosyl-R + UDP-D-galactose(2-) <-> D-Galactosyl-1,3-beta-D-galactosyl-1,4-beta-D-glucosyl-R + H+ + UDP in the cytosol. UDP-alpha-D-galactose:D-galactosyl-(1->4)-beta-D-glucosyl-R 3-beta-galactosyltransferase, encoded by WK7_RS22910 or WP_000139678.1.

Genes: WK7_RS21985, WP_000347219.1, WP_000871487.1, WP_001296149.1, WP_001296506.1, WK7_RS22310, WK7_RS22910, WP_000139678.1